One subsystem of AGORA2 Streptococcus pneumoniae GA47360, a genome-scale metabolic model of Streptococcus pneumoniae GA47360, version 2.01: 18 reactions and 2 genes.

- L-alanyl-L-aspartate + H2O ⇌ L-alanine + L-aspartate in the cytosol. Hydrolysis of L-alanyl-L-aspartate (EC 3.4.11.23), encoded by SPAR92_RS08440 or SPAR92_RS04255.
- L-alanyl-L-glutamine + H2O ⇌ L-alanine + L-glutamine in the cytosol. Hydrolysis of L-alanyl-L-glutamine (EC 3.4.11.23), encoded by SPAR92_RS08440 or SPAR92_RS04255.
- L-alanyl-L-glutamate + H2O ⇌ L-alanine + L-glutamate in the cytosol. Hydrolysis of L-alanyl-L-glutamate (EC 3.4.11.23), encoded by SPAR92_RS08440 or SPAR92_RS04255.
- L-alanylglycine + H2O ⇌ L-alanine + Glycine in the cytosol. Hydrolysis of L-alanylglycine (EC 3.4.11.23), encoded by SPAR92_RS08440 or SPAR92_RS04255.
- L-alanyl-L-histidine + H2O ⇌ L-alanine + L-histidine in the cytosol. Hydrolysis of L-alanyl-L-histidine (EC 3.4.11.23), encoded by SPAR92_RS08440 or SPAR92_RS04255.
- L-alanyl-L-leucine + H2O ⇌ L-alanine + L-leucine in the cytosol. Hydrolysis of L-alanyl-L-leucine (EC 3.4.11.23), encoded by SPAR92_RS08440 or SPAR92_RS04255.
- L-alanyl-L-threonine + H2O ⇌ L-alanine + L-threonine in the cytosol. Hydrolysis of L-alanyl-L-threonine (EC 3.4.11.23), encoded by SPAR92_RS08440 or SPAR92_RS04255.
- H2O + L-methionyl-L-alanine ⇌ L-alanine + L-methionine in the cytosol. Hydrolysis of L-methionyl-L-alanine (EC 3.4.11.23), encoded by SPAR92_RS08440 or SPAR92_RS04255.
- Glycyl-L-methionine + H2O ⇌ Glycine + L-methionine in the cytosol. Hydrolysis of Glycyl-L-methionine (EC 3.4.11.23), encoded by SPAR92_RS08440 or SPAR92_RS04255.
- Glycyl-L-asparagine + H2O ⇌ L-asparagine + Glycine in the cytosol. Hydrolysis of Glycyl-L-asparagine (EC 3.4.11.23), encoded by SPAR92_RS08440 or SPAR92_RS04255.
- Glycyl-L-aspartate + H2O ⇌ L-aspartate + Glycine in the cytosol. Hydrolysis of Glycyl-L-aspartate (EC 3.4.11.23), encoded by SPAR92_RS08440 or SPAR92_RS04255.
- Glycyl-L-glutamine + H2O ⇌ L-glutamine + Glycine in the cytosol. Hydrolysis of Glycyl-L-glutamine (EC 3.4.11.23), encoded by SPAR92_RS08440 or SPAR92_RS04255.
- Glycyl-L-glutamate + H2O ⇌ L-glutamate + Glycine in the cytosol. Hydrolysis of Glycyl-L-glutamate (EC 3.4.11.23), encoded by SPAR92_RS08440 or SPAR92_RS04255.
- Glycylleucine + H2O ⇌ Glycine + L-leucine in the cytosol. Hydrolysis of Glycylleucine (EC 3.4.11.2), encoded by SPAR92_RS08440 or SPAR92_RS04255.
- Glycylphenylalanine + H2O ⇌ Glycine + L-phenylalanine in the cytosol. Hydrolysis of Glycylphenylalanine (EC 3.4.11.2), encoded by SPAR92_RS08440 or SPAR92_RS04255.
- Glycylproline + H2O ⇌ Glycine + L-proline in the cytosol. Hydrolysis of Prolylglycine (EC 3.4.13.18), encoded by SPAR92_RS08440 or SPAR92_RS04255.
- Glycyl-L-tyrosine + H2O ⇌ Glycine + L-tyrosine in the cytosol. Hydrolysis of Glycyl-L-tyrosine (EC 3.4.11.23), encoded by SPAR92_RS08440 or SPAR92_RS04255.
- Gly-Cys + H2O → L-cysteine + Glycine in the cytosol. Gly-Cys aminopeptidase, encoded by SPAR92_RS08440 or SPAR92_RS04255.

Subsystem: Peptide metabolism